Glycerolipid metabolism in an organism or community that the file does not name
Subsystem of 1056 (emmaatlls/git_repository_emma), a genome-scale metabolic model of an organism or community that the file does not name. It holds 3 reactions and 7 genes.
The model file names no subsystems; reactions are grouped by the subsystem or pathway that their identifiers have in BiGG, VMH, KEGG or MetaCyc, so a group may be only a fragment of its pathway.

1. Alcohol dehydrogenase  glycerol  NADP (ALCD19y), EC 1.1.1.2, 1.1.1.21, 1.1.1.372, 1.1.1.72
   D-Glyceraldehyde + H+ + NADPH <=> Glycerol + NADP+  (cytosol)
   Genes: LGNGDG_02183

2. Dihydroxyacetone kinase (DHAK), EC 2.7.1.29
   ATP + Dihydroxyacetone => ADP + Dihydroxyacetone phosphate + H+  (cytosol)
   Genes: LGNGDG_01013

3. D-Glyceraldehyde dehydrogenase (GLYALDDr), EC 1.2.1.3
   D-Glyceraldehyde + H2O + NAD+ => (R)-Glycerate + 2 H+ + NADH  (cytosol)
   Genes: LGNGDG_00729 or LGNGDG_02417 or LGNGDG_02641 or LGNGDG_04630 or LGNGDG_05066

Genes: LGNGDG_02183, LGNGDG_01013, LGNGDG_00729, LGNGDG_02417, LGNGDG_02641, LGNGDG_04630, LGNGDG_05066